Pathway: Biosynthesis of secondary metabolites - Clostridium sp. BNL1100 (part 2 of 2)
KEGG pathway clb01110
Organism: Clostridium sp. BNL1100 (Prokaryotes > Bacteria > Clostridia > Clostridium)
Projected from a reference pathway through KEGG orthologs, so not all of it need apply to this organism.

[Further reactions]
cis-Aconitate <=> Isocitrate. Isocitrate <=> cis-Aconitate + H2O (R01900, EC 4.2.1.3). Catalysed by aconitate hydratase: Clo1100_2582.
dTDP-glucose <=> dTDP-4-oxo-6-deoxy-D-glucose. dTDP-glucose <=> dTDP-4-oxo-6-deoxy-D-glucose + H2O (R06513, EC 4.2.1.46). Catalysed by dTDP-glucose 4,6-dehydratase: Clo1100_3007.
L-Arogenate <=> L-Phenylalanine. L-Arogenate <=> L-Phenylalanine + H2O + CO2 (R00691, EC 4.2.1.51). Catalysed by prephenate dehydratase: Clo1100_0073.
trans,trans-Farnesyl diphosphate <=> di-trans,poly-cis-Undecaprenyl diphosphate. trans,trans-Farnesyl diphosphate + 8 Isopentenyl diphosphate <=> di-trans,poly-cis-Undecaprenyl diphosphate + 8 Diphosphate (R06447, EC 2.5.1.31). Catalysed by undecaprenyl diphosphate synthase: Clo1100_1445.
Acyl-carrier protein + Malonyl-CoA <=> Malonyl-[acyl-carrier protein]. Malonyl-CoA + Acyl-carrier protein <=> CoA + Malonyl-[acyl-carrier protein] (R01626, EC 2.3.1.39). Catalysed by [acyl-carrier-protein] S-malonyltransferase: Clo1100_0475, Clo1100_0478, Clo1100_0886, Clo1100_0893, Clo1100_1762, Clo1100_2779, Clo1100_2931.
Acetate <=> Acetyl-CoA. ATP + Acetate + CoA <=> AMP + Diphosphate + Acetyl-CoA (R00235, EC 6.2.1.1). Catalysed by acetyl-CoA synthetase: Clo1100_1244, Clo1100_1491.
cis-beta-D-Glucosyl-2-hydroxycinnamate <=> cis-2-Hydroxycinnamate. cis-beta-D-Glucosyl-2-hydroxycinnamate + H2O <=> cis-2-Hydroxycinnamate + D-Glucose (R04998, EC 3.2.1.21). Catalysed by beta-glucosidase: Clo1100_0214, Clo1100_0765, Clo1100_2937, Clo1100_4009; beta-glucosidase: Clo1100_0402.
Malonyl-CoA <=> Dodecanoyl-[acyl-carrier protein]. Malonyl-CoA + Acetyl-CoA <=> Dodecanoyl-[acyl-carrier protein] (R11671). Catalysed by 3-oxoacyl-[acyl-carrier protein] reductase: Clo1100_1763, Clo1100_2491, Clo1100_2930; [acyl-carrier-protein] S-malonyltransferase: Clo1100_0475, Clo1100_0478, Clo1100_0886, Clo1100_0893, Clo1100_1762, Clo1100_2779, Clo1100_2931.
L-Aspartate <=> Oxaloacetate. L-Aspartate + 2-Oxoglutarate <=> Oxaloacetate + L-Glutamate (R00355, EC 2.6.1.1). Catalysed by aspartate aminotransferase: Clo1100_2310.
Phosphoenolpyruvate + Glycerone <=> Pyruvate + Glycerone phosphate (R01012, EC 2.7.1.121). Catalysed by phosphoenolpyruvate---glycerone phosphotransferase subunit DhaK: Clo1100_1938.
Glycerone phosphate <=> sn-Glycerol 1-phosphate. sn-Glycerol 1-phosphate + NAD+ <=> Glycerone phosphate + NADH + H+ (R05679, EC 1.1.1.261). Catalysed by glycerol-1-phosphate dehydrogenase [NAD(P)+]: Clo1100_0725.
2,3-Bis-(O-geranylgeranyl)-sn-glycerol 1-phosphate <=> 2,3-Bis-(O-phytanyl)-sn-glycerol 1-phosphate. 2,3-Bis-(O-phytanyl)-sn-glycerol 1-phosphate + 8 NAD+ <=> 2,3-Bis-(O-geranylgeranyl)-sn-glycerol 1-phosphate + 8 NADH + 8 H+ (R10325, EC 1.3.1.101). Catalysed by digeranylgeranylglycerophospholipid reductase: Clo1100_3094, Clo1100_3095.
2,3-Bis-(O-geranylgeranyl)-sn-glycerol 1-phosphate <=> 2,3-Bis-(O-phytanyl)-sn-glycerol 1-phosphate. 2,3-Bis-(O-phytanyl)-sn-glycerol 1-phosphate + 8 NADP+ <=> 2,3-Bis-(O-geranylgeranyl)-sn-glycerol 1-phosphate + 8 NADPH + 8 H+ (R10326, EC 1.3.1.101). Catalysed by digeranylgeranylglycerophospholipid reductase: Clo1100_3094, Clo1100_3095.
2,3-Bis-(O-geranylgeranyl)-sn-glycerol 1-phosphate <=> 2,3-Bis-(O-phytanyl)-sn-glycerol 1-phosphate. 2,3-Bis-(O-phytanyl)-sn-glycerol 1-phosphate + Acceptor <=> 2,3-Bis-(O-geranylgeranyl)-sn-glycerol 1-phosphate + Reduced acceptor (R10331, EC 1.3.7.11). Catalysed by digeranylgeranylglycerophospholipid reductase: Clo1100_3094, Clo1100_3095.
Glycerone phosphate <=> sn-Glycerol 1-phosphate. sn-Glycerol 1-phosphate + NADP+ <=> Glycerone phosphate + NADPH + H+ (R05680, EC 1.1.1.261). Catalysed by glycerol-1-phosphate dehydrogenase [NAD(P)+]: Clo1100_0725.
Pyruvate <=> Phosphoenolpyruvate. ATP + Pyruvate <=> ADP + Phosphoenolpyruvate (R00200, EC 2.7.1.40). Catalysed by pyruvate kinase: Clo1100_0638.
Pyruvate <=> Acetyl-CoA. 2 Reduced ferredoxin + Acetyl-CoA + CO2 + 2 H+ <=> 2 Oxidized ferredoxin + Pyruvate + CoA (R01196, EC 1.2.7.1, 1.2.7.11). Catalysed by pyruvate ferredoxin oxidoreductase alpha subunit: Clo1100_4034; pyruvate ferredoxin oxidoreductase beta subunit: Clo1100_4033; pyruvate ferredoxin oxidoreductase delta subunit: Clo1100_4035; pyruvate ferredoxin oxidoreductase gamma subunit: Clo1100_4036; 2-oxoglutarate/2-oxoacid ferredoxin oxidoreductase subunit alpha: Clo1100_1589; 2-oxoglutarate/2-oxoacid ferredoxin oxidoreductase subunit beta: Clo1100_1590; pyruvate-ferredoxin/flavodoxin oxidoreductase: Clo1100_0018, Clo1100_2895.
Oxaloacetate <=> Phosphoenolpyruvate. GTP + Oxaloacetate <=> GDP + Phosphoenolpyruvate + CO2 (R00431, EC 4.1.1.32). Catalysed by phosphoenolpyruvate carboxykinase (GTP): Clo1100_0221.
Oxaloacetate <=> Phosphoenolpyruvate. ITP + Oxaloacetate <=> IDP + Phosphoenolpyruvate + CO2 (R00726, EC 4.1.1.32). Catalysed by phosphoenolpyruvate carboxykinase (GTP): Clo1100_0221.
4-Coumarate <=> 4-Hydroxystyrene. 4-Coumarate <=> 4-Hydroxystyrene + CO2 (R02952, EC 4.1.1.102). Catalysed by flavin prenyltransferase: Clo1100_3341.
Dopamine <=> 3,4-Dihydroxyphenylacetaldehyde. Dopamine + H2O + Oxygen <=> 3,4-Dihydroxyphenylacetaldehyde + Ammonia + Hydrogen peroxide (R04300, EC 1.4.3.4). Catalysed by monoamine oxidase: Clo1100_2102.
L-Tyrosine <=> 3-(4-Hydroxyphenyl)pyruvate. L-Tyrosine + 2-Oxoglutarate <=> 3-(4-Hydroxyphenyl)pyruvate + L-Glutamate (R00734, EC 2.6.1.1, 2.6.1.9). Catalysed by histidinol-phosphate aminotransferase: Clo1100_0411; aspartate aminotransferase: Clo1100_2310.
Dimethylallyl diphosphate <=> tRNA containing 6-isopentenyladenosine. Dimethylallyl diphosphate + tRNA adenine <=> Diphosphate + tRNA containing 6-isopentenyladenosine (R01122, EC 2.5.1.75). Catalysed by tRNA dimethylallyltransferase: Clo1100_2008.
2-Oxoglutarate <=> Succinyl-CoA. 2 Reduced ferredoxin + Succinyl-CoA + CO2 + 2 H+ <=> 2 Oxidized ferredoxin + 2-Oxoglutarate + CoA (R01197, EC 1.2.7.11, 1.2.7.3). Catalysed by 2-oxoglutarate/2-oxoacid ferredoxin oxidoreductase subunit alpha: Clo1100_1589; 2-oxoglutarate/2-oxoacid ferredoxin oxidoreductase subunit beta: Clo1100_1590; 2-oxoglutarate ferredoxin oxidoreductase subunit delta: Clo1100_1588; 2-oxoglutarate ferredoxin oxidoreductase subunit gamma: Clo1100_1591.
L-Glutamate <=> 2-Oxoglutarate. 2 L-Glutamate + NADP+ <=> L-Glutamine + 2-Oxoglutarate + NADPH + H+ (R00114, EC 1.4.1.13). Catalysed by glutamate synthase (NADPH) small chain: Clo1100_0657.
L-Glutamate <=> L-Glutamyl 5-phosphate. ATP + L-Glutamate <=> ADP + L-Glutamyl 5-phosphate (R00239, EC 2.7.2.11). Catalysed by glutamate 5-kinase: Clo1100_3623.
L-Glutamate <=> N-Acetyl-L-glutamate. Acetyl-CoA + L-Glutamate <=> CoA + N-Acetyl-L-glutamate (R00259, EC 2.3.1.1). Catalysed by glutamate N-acetyltransferase / amino-acid N-acetyltransferase: Clo1100_2499.
N-Acetyl-L-glutamate <=> N-Acetyl-L-glutamate 5-phosphate. ATP + N-Acetyl-L-glutamate <=> ADP + N-Acetyl-L-glutamate 5-phosphate (R02649, EC 2.7.2.8). Catalysed by acetylglutamate kinase: Clo1100_3680.
Uroporphyrinogen I <=> Coproporphyrinogen I. Uroporphyrinogen I <=> Coproporphyrinogen I + 4 CO2 (R04972, EC 4.1.1.37). Catalysed by uroporphyrinogen decarboxylase: Clo1100_1838.
3-Phospho-D-glycerate <=> 3-Phospho-D-glyceroyl phosphate. ATP + 3-Phospho-D-glycerate <=> ADP + 3-Phospho-D-glyceroyl phosphate (R01512, EC 2.7.2.3). Catalysed by phosphoglycerate kinase: Clo1100_0237, Clo1100_2704.
3-Phospho-D-glycerate <=> 3-Phosphonooxypyruvate. 3-Phospho-D-glycerate + NAD+ <=> 3-Phosphonooxypyruvate + NADH + H+ (R01513, EC 1.1.1.95). Catalysed by D-3-phosphoglycerate dehydrogenase / 2-oxoglutarate reductase: Clo1100_2865, Clo1100_3169.
O-Phospho-L-serine <=> 3-Phosphonooxypyruvate. O-Phospho-L-serine + 2-Oxoglutarate <=> 3-Phosphonooxypyruvate + L-Glutamate (R04173, EC 2.6.1.52). Catalysed by phosphoserine aminotransferase: Clo1100_3170.
L-Cystathionine <=> L-Homocysteine. L-Cystathionine + H2O <=> L-Homocysteine + Ammonia + Pyruvate (R01286, EC 4.4.1.13). Catalysed by cysteine-S-conjugate beta-lyase: Clo1100_1799; cysteine-S-conjugate beta-lyase: Clo1100_3839.
L-Homocysteine <=> L-Methionine. 5-Methyltetrahydrofolate + L-Homocysteine <=> Tetrahydrofolate + L-Methionine (R00946, EC 2.1.1.13). Catalysed by methionine synthase / methylenetetrahydrofolate reductase (NADH): Clo1100_0738.
2-(2'-Methylthio)ethylmalic acid <=> 3-(2'-Methylthio)ethylmalic acid (R08620, EC 4.2.1.170). Catalysed by 3-isopropylmalate/(R)-2-methylmalate dehydratase large subunit: Clo1100_0122.
2-Oxo-5-methylthiopentanoic acid <=> Homomethionine. 2-Oxo-5-methylthiopentanoic acid + L-Amino acid <=> Homomethionine + 2-Oxo acid (R08622, EC 2.6.1.-). Catalysed by branched-chain amino acid aminotransferase: Clo1100_2132, Clo1100_2218.
D-Glycerate <=> 2-Phospho-D-glycerate. D-Glycerate + ATP <=> 2-Phospho-D-glycerate + ADP (R08572, EC 2.7.1.165). Catalysed by glycerate 2-kinase: Clo1100_3147.
2-Phospho-D-glycerate <=> Phosphoenolpyruvate. 2-Phospho-D-glycerate <=> Phosphoenolpyruvate + H2O (R00658, EC 4.2.1.11). Catalysed by enolase 1/2/3: Clo1100_2698.
2-Phospho-D-glycerate <=> 3-Phospho-D-glycerate (R01518, EC 5.4.2.12). Catalysed by 2,3-bisphosphoglycerate-independent phosphoglycerate mutase: Clo1100_0180, Clo1100_2703; 2,3-bisphosphoglycerate-independent phosphoglycerate mutase: Clo1100_2545.
Ammonia <=> L-Glutamine. L-Glutamine + H2O <=> L-Glutamate + Ammonia (R00256, EC 6.3.5.5). Catalysed by carbamoyl-phosphate synthase large subunit: Clo1100_1679, Clo1100_3683; carbamoyl-phosphate synthase small subunit: Clo1100_1678, Clo1100_3682.
L-Proline <=> (S)-1-Pyrroline-5-carboxylate. L-Proline + NAD+ <=> (S)-1-Pyrroline-5-carboxylate + NADH + H+ (R01248, EC 1.5.1.2). Catalysed by pyrroline-5-carboxylate reductase: Clo1100_2076.
L-Proline <=> (S)-1-Pyrroline-5-carboxylate. L-Proline + NADP+ <=> (S)-1-Pyrroline-5-carboxylate + NADPH + H+ (R01251, EC 1.5.1.2). Catalysed by pyrroline-5-carboxylate reductase: Clo1100_2076.
ATP + Glycerol <=> ADP + sn-Glycerol 3-phosphate (R00847, EC 2.7.1.30). Catalysed by glycerol kinase: Clo1100_0612.
Links Glycerol and Glycerone. Glycerol + NAD+ <=> Glycerone + NADH + H+ (R01034, EC 1.1.1.6). Catalysed by glycerol dehydrogenase: Clo1100_2831.
CDP-diacylglycerol <=> Phosphatidylserine. CDP-diacylglycerol + L-Serine <=> CMP + Phosphatidylserine (R01800, EC 2.7.8.8). Catalysed by CDP-diacylglycerol---serine O-phosphatidyltransferase: Clo1100_0013.
Phosphatidylserine <=> Phosphatidylethanolamine. Phosphatidylserine <=> Phosphatidylethanolamine + CO2 (R02055, EC 4.1.1.65). Catalysed by phosphatidylserine decarboxylase: Clo1100_3149.
Phosphatidate <=> CDP-diacylglycerol. CTP + Phosphatidate <=> Diphosphate + CDP-diacylglycerol (R01799, EC 2.7.7.41). Catalysed by phosphatidate cytidylyltransferase: Clo1100_1446.
Phosphatidate <=> 1-Acyl-sn-glycerol 3-phosphate. Phosphatidate + CoA <=> 1-Acyl-sn-glycerol 3-phosphate + Acyl-CoA (R02241, EC 2.3.1.51). Catalysed by 1-acyl-sn-glycerol-3-phosphate acyltransferase: Clo1100_0997.
1,2-Diacyl-sn-glycerol <=> Phosphatidate. ATP + 1,2-Diacyl-sn-glycerol <=> ADP + Phosphatidate (R02240, EC 2.7.1.107). Catalysed by diacylglycerol kinase (ATP): Clo1100_1639.
L-Glutamate 5-semialdehyde <=> L-Glutamyl 5-phosphate. L-Glutamate 5-semialdehyde + Orthophosphate + NADP+ <=> L-Glutamyl 5-phosphate + NADPH + H+ (R03313, EC 1.2.1.41). Catalysed by glutamate-5-semialdehyde dehydrogenase: Clo1100_0613.
N-Acetyl-L-glutamate 5-semialdehyde <=> N-Acetyl-L-glutamate 5-phosphate. N-Acetyl-L-glutamate 5-semialdehyde + Orthophosphate + NADP+ <=> N-Acetyl-L-glutamate 5-phosphate + NADPH + H+ (R03443, EC 1.2.1.38). Catalysed by N-acetyl-gamma-glutamyl-phosphate reductase: Clo1100_3679.
sn-Glycerol 3-phosphate <=> Glycerone phosphate. sn-Glycerol 3-phosphate + NAD+ <=> Glycerone phosphate + NADH + H+ (R00842, EC 1.1.1.94). Catalysed by glycerol-3-phosphate dehydrogenase (NAD(P)+): Clo1100_2535.
sn-Glycerol 3-phosphate <=> Glycerone phosphate. sn-Glycerol 3-phosphate + NADP+ <=> Glycerone phosphate + NADPH + H+ (R00844, EC 1.1.1.94). Catalysed by glycerol-3-phosphate dehydrogenase (NAD(P)+): Clo1100_2535.
sn-Glycerol 3-phosphate <=> Glycerone phosphate. sn-Glycerol 3-phosphate + FAD <=> Glycerone phosphate + FADH2 (R00848, EC 1.1.5.3). Catalysed by glycerol-3-phosphate dehydrogenase: Clo1100_2356.
sn-Glycerol 3-phosphate <=> 1-Acyl-sn-glycerol 3-phosphate. Acyl phosphate + sn-Glycerol 3-phosphate <=> 1-Acyl-sn-glycerol 3-phosphate + Orthophosphate (R12241, EC 2.3.1.275). Catalysed by acyl phosphate:glycerol-3-phosphate acyltransferase: Clo1100_2536.
D-Ribulose 5-phosphate <=> D-Xylulose 5-phosphate (R01529, EC 5.1.3.1). Catalysed by ribulose-phosphate 3-epimerase: Clo1100_1878.
D-Fructose 6-phosphate <=> D-Fructose 1,6-bisphosphate. ATP + D-Fructose 6-phosphate <=> ADP + D-Fructose 1,6-bisphosphate (R00756, EC 2.7.1.11). Catalysed by 6-phosphofructokinase 1: Clo1100_3148; ATP-dependent phosphofructokinase / diphosphate-dependent phosphofructokinase: Clo1100_2661.
D-Fructose 1,6-bisphosphate <=> Glycerone phosphate + D-Glyceraldehyde 3-phosphate (R01068, EC 4.1.2.13). Catalysed by fructose-bisphosphate aldolase, class II: Clo1100_2660.
D-Glyceraldehyde 3-phosphate <=> Glycerone phosphate (R01015, EC 5.3.1.1). Catalysed by triosephosphate isomerase (TIM): Clo1100_2704.
D-Glyceraldehyde 3-phosphate <=> 3-Phospho-D-glyceroyl phosphate. D-Glyceraldehyde 3-phosphate + Orthophosphate + NAD+ <=> 3-Phospho-D-glyceroyl phosphate + NADH + H+ (R01061, EC 1.2.1.12). Catalysed by glyceraldehyde 3-phosphate dehydrogenase (phosphorylating): Clo1100_2719.
D-Glyceraldehyde 3-phosphate + D-Fructose 6-phosphate <=> D-Erythrose 4-phosphate + D-Xylulose 5-phosphate. D-Fructose 6-phosphate + D-Glyceraldehyde 3-phosphate <=> D-Erythrose 4-phosphate + D-Xylulose 5-phosphate (R01067, EC 2.2.1.1). Catalysed by transketolase: Clo1100_4015.
D-Glyceraldehyde 3-phosphate + Sedoheptulose 7-phosphate <=> D-Xylulose 5-phosphate + D-Ribose 5-phosphate. Sedoheptulose 7-phosphate + D-Glyceraldehyde 3-phosphate <=> D-Ribose 5-phosphate + D-Xylulose 5-phosphate (R01641, EC 2.2.1.1). Catalysed by transketolase: Clo1100_4015.
D-Ribose 5-phosphate <=> 5-Phospho-alpha-D-ribose 1-diphosphate. ATP + D-Ribose 5-phosphate <=> AMP + 5-Phospho-alpha-D-ribose 1-diphosphate (R01049, EC 2.7.6.1). Catalysed by ribose-phosphate pyrophosphokinase: Clo1100_3813.
D-Glyceraldehyde 3-phosphate + Sedoheptulose 7-phosphate <=> D-Erythrose 4-phosphate + D-Fructose 6-phosphate. Sedoheptulose 7-phosphate + D-Glyceraldehyde 3-phosphate <=> D-Erythrose 4-phosphate + D-Fructose 6-phosphate (R08575, EC 2.2.1.2). Catalysed by transaldolase: Clo1100_2823.
D-Fructose 6-phosphate <=> D-Fructose 1,6-bisphosphate. Diphosphate + D-Fructose 6-phosphate <=> Orthophosphate + D-Fructose 1,6-bisphosphate (R00764, EC 2.7.1.90). Catalysed by ATP-dependent phosphofructokinase / diphosphate-dependent phosphofructokinase: Clo1100_2661.
L-2-Aminoadipate <=> 2-Oxoadipate. L-2-Aminoadipate + 2-Oxoglutarate <=> 2-Oxoadipate + L-Glutamate (R01939, EC 2.6.1.39). Catalysed by 2-aminoadipate transaminase: Clo1100_2215.
Deacetylcephalosporin C <=> Cephalosporin C. Cephalosporin C + H2O <=> Deacetylcephalosporin C + Acetate (R03062, EC 3.1.1.41). Catalysed by cephalosporin-C deacetylase: Clo1100_0219, Clo1100_3760.
Indole <=> L-Tryptophan. L-Serine + Indole <=> L-Tryptophan + H2O (R00674, EC 4.2.1.20). Catalysed by tryptophan synthase alpha chain: Clo1100_3009, Clo1100_3873; tryptophan synthase beta chain: Clo1100_3872; tryptophan synthase beta chain: Clo1100_0769.
meso-2,6-Diaminoheptanedioate <=> L-2-Amino-6-oxoheptanedioate. meso-2,6-Diaminoheptanedioate + NADP+ + H2O <=> L-2-Amino-6-oxoheptanedioate + Ammonia + NADPH + H+ (R02755, EC 1.4.1.16). Catalysed by diaminopimelate dehydrogenase: Clo1100_0671.
L-Arginine <=> L-Citrulline. L-Arginine + H2O <=> L-Citrulline + Ammonia (R00552, EC 3.5.3.6). Catalysed by arginine deiminase: Clo1100_3974.
L-Arginine <=> Agmatine. L-Arginine <=> Agmatine + CO2 (R00566, EC 4.1.1.19). Catalysed by arginine decarboxylase: Clo1100_2957.
Agmatine <=> Putrescine. Agmatine + H2O <=> Putrescine + Urea (R01157, EC 3.5.3.11). Catalysed by agmatinase: Clo1100_0805.
Agmatine <=> N1-[(S)-3-amino-3-carboxypropyl]agmatine. N1-[(S)-3-amino-3-carboxypropyl]agmatine + NADP+ + H2O <=> Agmatine + L-Aspartate 4-semialdehyde + NADPH + H+ (R13291, EC 1.5.1.55). Catalysed by carboxyaminopropylagmatine dehydrogenase: Clo1100_2949.
N1-[(S)-3-amino-3-carboxypropyl]agmatine <=> N1-(3-Aminopropyl)agmatine. N1-[(S)-3-amino-3-carboxypropyl]agmatine <=> N1-(3-Aminopropyl)agmatine + CO2 (R13284, EC 4.1.1.127). Catalysed by carboxyaminopropylagmatine decarboxylase: Clo1100_2948.
Prephenate <=> 3-(4-Hydroxyphenyl)pyruvate. Prephenate + NAD+ <=> 3-(4-Hydroxyphenyl)pyruvate + CO2 + NADH + H+ (R01728, EC 1.3.1.12). Catalysed by prephenate dehydrogenase: Clo1100_3628.
Isocitrate <=> Oxalosuccinate. Isocitrate + NADP+ <=> Oxalosuccinate + NADPH + H+ (R01899, EC 1.1.1.42). Catalysed by isocitrate dehydrogenase: Clo1100_0631.
Oxalosuccinate <=> 2-Oxoglutarate. Oxalosuccinate <=> 2-Oxoglutarate + CO2 (R00268, EC 1.1.1.42). Catalysed by isocitrate dehydrogenase: Clo1100_0631.
(S)-Malate <=> Fumarate. (S)-Malate <=> Fumarate + H2O (R01082, EC 4.2.1.2). Catalysed by fumarate hydratase subunit alpha: Clo1100_0817; fumarate hydratase subunit beta: Clo1100_0818.
D-Glucose 1-phosphate <=> alpha-D-Glucose 6-phosphate (R00959, EC 5.4.2.2). Catalysed by phosphoglucomutase: Clo1100_1121.
alpha-D-Glucose 6-phosphate <=> beta-D-Glucose 6-phosphate (R02739, EC 5.3.1.9). Catalysed by glucose-6-phosphate isomerase: Clo1100_1220.
alpha-D-Glucose 6-phosphate <=> beta-D-Fructose 6-phosphate (R02740, EC 5.3.1.9). Catalysed by glucose-6-phosphate isomerase: Clo1100_1220.
alpha-D-Glucose 6-phosphate <=> D-Fructose 6-phosphate (R13199, EC 5.3.1.9). Catalysed by glucose-6-phosphate isomerase: Clo1100_1220.
D-Glucose 1-phosphate <=> D-Glucose 6-phosphate (R08639, EC 5.4.2.2). Catalysed by phosphoglucomutase: Clo1100_1121.
D-Glucose 6-phosphate <=> D-Glucose. ATP + D-Glucose <=> ADP + D-Glucose 6-phosphate (R00299, EC 2.7.1.1, 2.7.1.2). Catalysed by hexokinase: Clo1100_3878; glucokinase: Clo1100_1778, Clo1100_3078, Clo1100_3208.
D-Glucose 6-phosphate <=> D-Fructose 6-phosphate (R00771, EC 5.3.1.9). Catalysed by glucose-6-phosphate isomerase: Clo1100_1220.
1D-myo-Inositol 3-phosphate <=> myo-Inositol. 1D-myo-Inositol 3-phosphate + H2O <=> myo-Inositol + Orthophosphate (R01187, EC 3.1.3.25). Catalysed by myo-inositol-1(or 4)-monophosphatase: Clo1100_0741.
Starch <=> D-Glucose 1-phosphate. Starch + Orthophosphate <=> Amylose + D-Glucose 1-phosphate (R02111, EC 2.4.1.1). Catalysed by glycogen phosphorylase: Clo1100_2651.
L-Homoserine <=> O-Succinyl-L-homoserine. Succinyl-CoA + L-Homoserine <=> CoA + O-Succinyl-L-homoserine (R01777, EC 2.3.1.46). Catalysed by homoserine O-succinyltransferase/O-acetyltransferase: Clo1100_3912.
L-Threonine <=> Glycine. L-Threonine <=> Glycine + Acetaldehyde (R00751, EC 4.1.2.48). Catalysed by threonine aldolase: Clo1100_1705.
Aminofructose 6-phosphate <=> Iminoerythrose 4-phosphate. Aminofructose 6-phosphate + D-Ribose 5-phosphate <=> Iminoerythrose 4-phosphate + Sedoheptulose 7-phosphate (R06590, EC 2.2.1.1). Catalysed by transketolase: Clo1100_4015.
AMP <=> ADP. ATP + AMP <=> 2 ADP (R00127, EC 2.7.4.3). Catalysed by adenylate kinase: Clo1100_0456.
IMP <=> 1-(5'-Phosphoribosyl)-5-formamido-4-imidazolecarboxamide. IMP + H2O <=> 1-(5'-Phosphoribosyl)-5-formamido-4-imidazolecarboxamide (R01127, EC 3.5.4.10). Catalysed by phosphoribosylaminoimidazolecarboxamide formyltransferase / IMP cyclohydrolase: Clo1100_2586.
IMP <=> Xanthosine 5'-phosphate. IMP + NAD+ + H2O <=> Xanthosine 5'-phosphate + NADH + H+ (R01130, EC 1.1.1.205). Catalysed by IMP dehydrogenase: Clo1100_0422.
Xanthosine 5'-phosphate <=> Xanthine. Xanthosine 5'-phosphate + Diphosphate <=> Xanthine + 5-Phospho-alpha-D-ribose 1-diphosphate (R02142, EC 2.4.2.22, 2.4.2.8). Catalysed by hypoxanthine phosphoribosyltransferase: Clo1100_0079; xanthine phosphoribosyltransferase: Clo1100_1109.
Xanthosine 5'-phosphate <=> Xanthosine. Xanthosine 5'-phosphate + H2O <=> Xanthosine + Orthophosphate (R02719, EC 3.1.3.5). Catalysed by 5'-nucleotidase / UDP-sugar diphosphatase: Clo1100_0688.
Xanthosine <=> Xanthine. Xanthosine + Orthophosphate <=> Xanthine + alpha-D-Ribose 1-phosphate (R02297, EC 2.4.2.1). Catalysed by purine-nucleoside phosphorylase: Clo1100_3970.
L-Asparagine <=> L-Aspartate. ATP + L-Aspartate + Ammonia <=> AMP + Diphosphate + L-Asparagine (R00483, EC 6.3.1.1). Catalysed by aspartate--ammonia ligase: Clo1100_0632.
Sulfate <=> Adenylyl sulfate. ATP + Sulfate <=> Diphosphate + Adenylyl sulfate (R00529, EC 2.7.7.4). Catalysed by bifunctional enzyme CysN/CysC: Clo1100_1949; sulfate adenylyltransferase subunit 2: Clo1100_1950.
L-Asparagine <=> L-Aspartate. ATP + L-Aspartate + L-Glutamine + H2O <=> AMP + Diphosphate + L-Asparagine + L-Glutamate (R00578, EC 6.3.5.4). Catalysed by asparagine synthase (glutamine-hydrolysing): Clo1100_0592, Clo1100_0790.
(S)-Lactate <=> Pyruvate. (S)-Lactate + NAD+ <=> Pyruvate + NADH + H+ (R00703, EC 1.1.1.27). Catalysed by L-lactate dehydrogenase: Clo1100_0135, Clo1100_0726.
Ethanol <=> Acetaldehyde. Ethanol + NAD+ <=> Acetaldehyde + NADH + H+ (R00754, EC 1.1.1.1). Catalysed by S-(hydroxymethyl)glutathione dehydrogenase / alcohol dehydrogenase: Clo1100_2971; acetaldehyde dehydrogenase / alcohol dehydrogenase: Clo1100_3852, Clo1100_4002.
5-Phosphoribosylamine <=> 5-Phospho-alpha-D-ribose 1-diphosphate. 5-Phosphoribosylamine + Diphosphate + L-Glutamate <=> L-Glutamine + 5-Phospho-alpha-D-ribose 1-diphosphate + H2O (R01072, EC 2.4.2.14). Catalysed by amidophosphoribosyltransferase: Clo1100_2589.
L-Leucine <=> 4-Methyl-2-oxopentanoate. L-Leucine + 2-Oxoglutarate <=> 4-Methyl-2-oxopentanoate + L-Glutamate (R01090, EC 2.6.1.42). Catalysed by branched-chain amino acid aminotransferase: Clo1100_2132, Clo1100_2218.
Butanoyl-CoA <=> Crotonoyl-CoA. Butanoyl-CoA + NAD+ <=> Crotonoyl-CoA + NADH + H+ (R01171, EC 1.3.1.44). Catalysed by enoyl-[acyl-carrier protein] reductase / trans-2-enoyl-CoA reductase (NAD+): Clo1100_2717.
alpha-D-Glucose <=> beta-D-Glucose (R01602, EC 5.1.3.3). Catalysed by aldose 1-epimerase: Clo1100_1202.
beta-D-Glucose <=> beta-D-Glucose 6-phosphate. ATP + beta-D-Glucose <=> ADP + beta-D-Glucose 6-phosphate (R01600, EC 2.7.1.1, 2.7.1.2). Catalysed by hexokinase: Clo1100_3878; glucokinase: Clo1100_1778, Clo1100_3078, Clo1100_3208.
Apo-[acyl-carrier protein] <=> Acyl-carrier protein. CoA + Apo-[acyl-carrier protein] <=> Adenosine 3',5'-bisphosphate + Acyl-carrier protein (R01625, EC 2.7.8.7). Catalysed by holo-[acyl-carrier protein] synthase: Clo1100_0033.
alpha-D-Glucose <=> alpha-D-Glucose 6-phosphate. ATP + alpha-D-Glucose <=> ADP + alpha-D-Glucose 6-phosphate (R01786, EC 2.7.1.1, 2.7.1.2). Catalysed by hexokinase: Clo1100_3878; glucokinase: Clo1100_1778, Clo1100_3078, Clo1100_3208.
N-Acetylornithine <=> N-Acetyl-L-glutamate 5-semialdehyde. N-Acetylornithine + 2-Oxoglutarate <=> N-Acetyl-L-glutamate 5-semialdehyde + L-Glutamate (R02283, EC 2.6.1.11). Catalysed by acetylornithine/N-succinyldiaminopimelate aminotransferase: Clo1100_3681.
Prunasin <=> Mandelonitrile. Prunasin + H2O <=> Mandelonitrile + D-Glucose (R02558, EC 3.2.1.21). Catalysed by beta-glucosidase: Clo1100_0214, Clo1100_0765, Clo1100_2937, Clo1100_4009; beta-glucosidase: Clo1100_0402.
Prunasin <=> Amygdalin. Prunasin + D-Glucose <=> Amygdalin + H2O (R02985, EC 3.2.1.21). Catalysed by beta-glucosidase: Clo1100_0214, Clo1100_0765, Clo1100_2937, Clo1100_4009; beta-glucosidase: Clo1100_0402.
5-Phosphoribosylamine <=> 5'-Phosphoribosylglycinamide. ATP + 5-Phosphoribosylamine + Glycine <=> ADP + Orthophosphate + 5'-Phosphoribosylglycinamide (R04144, EC 6.3.4.13). Catalysed by phosphoribosylamine---glycine ligase: Clo1100_2585.
5'-Phosphoribosylglycinamide <=> 5'-Phosphoribosyl-N-formylglycinamide. 10-Formyltetrahydrofolate + 5'-Phosphoribosylglycinamide <=> Tetrahydrofolate + 5'-Phosphoribosyl-N-formylglycinamide (R04325, EC 2.1.2.2). Catalysed by phosphoribosylglycinamide formyltransferase 1: Clo1100_2587.
5'-Phosphoribosyl-N-formylglycinamide <=> 2-(Formamido)-N1-(5'-phosphoribosyl)acetamidine. ATP + 5'-Phosphoribosyl-N-formylglycinamide + L-Glutamine + H2O <=> ADP + Orthophosphate + 2-(Formamido)-N1-(5'-phosphoribosyl)acetamidine + L-Glutamate (R04463, EC 6.3.5.3). Catalysed by phosphoribosylformylglycinamidine synthase: Clo1100_1496.
2-(Formamido)-N1-(5'-phosphoribosyl)acetamidine <=> Aminoimidazole ribotide. ATP + 2-(Formamido)-N1-(5'-phosphoribosyl)acetamidine <=> ADP + Orthophosphate + Aminoimidazole ribotide (R04208, EC 6.3.3.1). Catalysed by phosphoribosylformylglycinamidine cyclo-ligase: Clo1100_2588.
5-Carboxyamino-1-(5-phospho-D-ribosyl)imidazole <=> 1-(5-Phospho-D-ribosyl)-5-amino-4-imidazolecarboxylate (R07405, EC 5.4.99.18). Catalysed by 5-(carboxyamino)imidazole ribonucleotide mutase: Clo1100_2590.
1-(5-Phospho-D-ribosyl)-5-amino-4-imidazolecarboxylate <=> 1-(5'-Phosphoribosyl)-5-amino-4-(N-succinocarboxamide)-imidazole. ATP + 1-(5-Phospho-D-ribosyl)-5-amino-4-imidazolecarboxylate + L-Aspartate <=> ADP + Orthophosphate + 1-(5'-Phosphoribosyl)-5-amino-4-(N-succinocarboxamide)-imidazole (R04591, EC 6.3.2.6). Catalysed by phosphoribosylaminoimidazole-succinocarboxamide synthase: Clo1100_0413.
1-(5'-Phosphoribosyl)-5-amino-4-(N-succinocarboxamide)-imidazole <=> 1-(5'-Phosphoribosyl)-5-amino-4-imidazolecarboxamide. 1-(5'-Phosphoribosyl)-5-amino-4-(N-succinocarboxamide)-imidazole <=> Fumarate + 1-(5'-Phosphoribosyl)-5-amino-4-imidazolecarboxamide (R04559, EC 4.3.2.2). Catalysed by adenylosuccinate lyase: Clo1100_1812.
1-(5'-Phosphoribosyl)-5-amino-4-imidazolecarboxamide <=> 1-(5'-Phosphoribosyl)-5-formamido-4-imidazolecarboxamide. 10-Formyltetrahydrofolate + 1-(5'-Phosphoribosyl)-5-amino-4-imidazolecarboxamide <=> Tetrahydrofolate + 1-(5'-Phosphoribosyl)-5-formamido-4-imidazolecarboxamide (R04560, EC 2.1.2.3). Catalysed by phosphoribosylaminoimidazolecarboxamide formyltransferase / IMP cyclohydrolase: Clo1100_2586.
UDP-glucose <=> D-Glucose 1-phosphate. UTP + D-Glucose 1-phosphate <=> Diphosphate + UDP-glucose (R00289, EC 2.7.7.9). Catalysed by UTP--glucose-1-phosphate uridylyltransferase: Clo1100_4006.
D-Fructose <=> D-Fructose 6-phosphate. ATP + D-Fructose <=> ADP + D-Fructose 6-phosphate (R00760, EC 2.7.1.1, 2.7.1.4). Catalysed by hexokinase: Clo1100_3878; fructokinase: Clo1100_3081, Clo1100_3249.

[Other genes on the map]
Clo1100_1760: fatty acid/phospholipid synthesis protein PlsX [K03621; EC 2.3.1.274]

[Modules complete in this genome]
Lysine biosynthesis, DAP aminotransferase pathway, aspartate => lysine (M00527)
Valine/isoleucine biosynthesis, pyruvate => valine / 2-oxobutanoate => isoleucine (M00019)
Cysteine biosynthesis, serine => cysteine (M00021)
Tryptophan biosynthesis, chorismate => tryptophan (M00023)
Histidine biosynthesis, PRPP => histidine (M00026)
Leucine biosynthesis, 2-oxoisovalerate => 2-oxoisocaproate (M00432)

[Related pathways]
Glycolysis / Gluconeogenesis; Citrate cycle (TCA cycle); Pentose phosphate pathway; Mycolic acid biosynthesis; Ubiquinone and other terpenoid-quinone biosynthesis; Arginine biosynthesis; Purine metabolism; Alanine, aspartate and glutamate metabolism; Glycine, serine and threonine metabolism; Monobactam biosynthesis; Cysteine and methionine metabolism; Valine, leucine and isoleucine degradation; Valine, leucine and isoleucine biosynthesis; Lysine biosynthesis; Penicillin and cephalosporin biosynthesis; Carbapenem biosynthesis; Histidine metabolism; Tryptophan metabolism; Phenylalanine, tyrosine and tryptophan biosynthesis; Novobiocin biosynthesis; Cyanoamino acid metabolism; Starch and sucrose metabolism; Streptomycin biosynthesis; Neomycin, kanamycin and gentamicin biosynthesis; Glycerophospholipid metabolism; Glyoxylate and dicarboxylate metabolism; Butanoate metabolism; Riboflavin metabolism; Pantothenate and CoA biosynthesis; Porphyrin metabolism; Terpenoid backbone biosynthesis; Biosynthesis of various plant secondary metabolites
